Evidenced-Zma-Model_SEED_model (cropsinsilico/tissue-specific-FBA-models): Propanoate metabolism
Organism: Zea mays
4 reactions and 9 genes.
The model file names no subsystems; reactions are grouped by the subsystem or pathway that their identifiers have in BiGG, VMH, KEGG or MetaCyc, so a group may be only a fragment of its pathway.

reaction | equation | compartment | EC | gene rule | PMID
rxn01832_c0: aldose reductase (methylglyoxal) | NADPH + H+ + 2-Oxopropanal ⇌ Acetol + NADP | cytosol_0 | 1.1.1.- | GRMZM2G059314_T01.CDS or GRMZM2G059314_T04.CDS or GRMZM2G339994_T02.CDS or GRMZM2G059314_T02.CDS or GRMZM2G059314_T06.CDS or GRMZM2G339994_T01.CDS or GRMZM2G059314_T03.CDS or GRMZM2G059314_T07.CDS or GRMZM2G059314_T05.CDS | -
rxn26077_d0: R02528 | NADPH + H+ + 2-Oxopropanal ⇌ Acetol + NADP | plastid_0 | 1.1.1.- | GRMZM2G059314_T01.CDS or GRMZM2G059314_T04.CDS or GRMZM2G339994_T02.CDS or GRMZM2G059314_T02.CDS or GRMZM2G059314_T06.CDS or GRMZM2G339994_T01.CDS or GRMZM2G059314_T03.CDS or GRMZM2G059314_T07.CDS or GRMZM2G059314_T05.CDS | -
rxn35416_d0: 1-aminocyclopropane-1-carboxylate aminohydrolase isomerizing chloroplast d0 | 2-Oxobutyrate + Ammonia → 1-Aminocyclopropane-1-carboxylate + H2O | plastid_0 | 3.5.99.7, 4.1.99.4- | unknown gene | -
rxn26144_c0: RXN0-5213 | NADH + H+ + 2-Oxopropanal → NAD + Acetol | cytosol_0 | 1.1.1.- | unknown gene | -

Genes: GRMZM2G059314_T01.CDS, GRMZM2G059314_T04.CDS, GRMZM2G339994_T02.CDS, GRMZM2G059314_T02.CDS, GRMZM2G059314_T06.CDS, GRMZM2G339994_T01.CDS, GRMZM2G059314_T03.CDS, GRMZM2G059314_T07.CDS, GRMZM2G059314_T05.CDS